A KEGG organism pathway
Organism: Helicobacter pylori OK113 (Prokaryotes > Bacteria > Campylobacterota > Helicobacter)
The steps and any description are KEGG's general ones. This genome's genes are matched to them by orthology.

[Genes]
- recJ (HPOK113_0352): single-stranded-DNA specific exonuclease [K07462; EC 3.1.-.-]
- ssb (HPOK113_1200): single-strand DNA-binding protein [K03111]
- recR (HPOK113_0932): recombination protein RecR [K06187]
- recA (HPOK113_0161): recombinase [K03553]
- ruvA (HPOK113_0890): Holliday junction DNA helicase motor protein [K03550]
- ruvB (HPOK113_0395): Holliday junction DNA helicase [K03551; EC 5.6.2.4]
- ruvC (HPOK113_0886): Holliday junction resolvase [K01159; EC 3.1.21.10]
- recG (HPOK113_1438): DNA recombinase [K03655; EC 5.6.2.4]
- dnaE (HPOK113_1373): DNA polymerase III subunit alpha [K02337; EC 2.7.7.7]
- dnaN (HPOK113_0484): DNA polymerase III subunit beta [K02338; EC 2.7.7.7]
- dnaX (HPOK113_0725): DNA polymerase III subunits gamma and tau [K02343; EC 2.7.7.7]
- HPOK113_1202: DNA polymerase III subunit delta [K02340; EC 2.7.7.7]
- holB (HPOK113_1187): DNA polymerase III subunit delta' [K02341; EC 2.7.7.7]
- dnaQ (HPOK113_1466): DNA polymerase III subunit epsilon [K02342; EC 2.7.7.7]
- priA (HPOK113_1028): primosome assembly protein PriA [K04066; EC 5.6.2.4]

Name of this pathway: Homologous recombination - Helicobacter pylori OK113
KEGG pathway hpyo03440
Class: Genetic Information Processing > Replication and repair
